AGORA2 Helicobacter pylori Hp H 27: Lysine metabolism
Organism: Helicobacter pylori Hp H 27
13 reactions and 17 genes.
Reactions are grouped by the subsystem they have in other AGORA2 strains.

reaction | equation | compartment | EC | gene rule | PMID
Lysine biosynthesis AAA pathway 2/AcetylCoA to Lysine | N2-Acetyl-L-aminoadipyl-delta-phosphate + Nicotinamide adenine dinucleotide phosphate - reduced → N2-Acetyl-L-aminoadipate semialdehyde + Nicotinamide adenine dinucleotide phosphate + hydrogenphosphate | cytoplasm | - | WP_000860800.1 or AYS45_RS03765 | -
N2-(D-1-carboxylethyl)-L-lysine:NADP+ oxidoreductase (L-lysine-forming) | Water + Lysopine + Nicotinamide adenine dinucleotide phosphate ⇌ proton + L-lysine + Nicotinamide adenine dinucleotide phosphate - reduced + Pyruvate | cytoplasm | - | AYS45_RS03920 or WP_000404494.1 | -
lysine decarboxylase | proton + L-lysine → 1,5-Diaminopentane + Carbon dioxide | cytoplasm | 4.1.1.18 | AYS45_RS02505 or WP_001158589.1 | -
4-hydroxy-tetrahydrodipicolinate synthase | L-Aspartate 4-semialdehyde + Pyruvate ⇌ 4-hydroxy-tetrahydrodipicolinate + Water + proton | cytoplasm | - | 992040.3.1086.peg | -
4-hydroxy-tetrahydrodipicolinate reductase | 4-hydroxy-tetrahydrodipicolinate + proton + Nicotinamide adenine dinucleotide - reduced ⇌ Water + Nicotinamide adenine dinucleotide + 2,3,4,5-Tetrahydrodipicolinate | cytoplasm | - | 992040.3.1145.peg | -
tetrahydrodipicolinate succinylase | Water + Succinyl-CoA + 2,3,4,5-Tetrahydrodipicolinate → Coenzyme A + N-Succinyl-2-L-amino-6-oxoheptanedioate | cytoplasm | 2.3.1.117 | 992040.3.1238.peg | -
succinyldiaminopimelate transaminase | 2-Oxoglutarate + N-Succinyl-LL-2,6-diaminoheptanedioate ⇌ L-glutamate + N-Succinyl-2-L-amino-6-oxoheptanedioate | cytoplasm | 2.6.1.17 | 992040.3.1235_9.peg | -
N6-(L-1,3-Dicarboxypropyl)-L-lysine:NAD+ oxidoreductase | Water + Nicotinamide adenine dinucleotide + L-saccharopinate(1-) ⇌ L-allysine + L-glutamate + proton + Nicotinamide adenine dinucleotide - reduced | cytoplasm | - | WP_025445408.1 | -
N-acetyl-L,L-diaminopimelate deacetylase | Water + N6-Acetyl-LL-2,6-diaminoheptanedioate ⇌ LL-2,6-Diaminoheptanedioate + Acetate | cytoplasm | 3.5.1.47 | 992040.3.1172_17.peg | -
diaminopimelate epimerase | LL-2,6-Diaminoheptanedioate ⇌ meso-2,6-Diaminoheptanedioate | cytoplasm | 5.1.1.7 | WP_000232433.1 or AYS45_RS05670 | -
diaminopimelate decarboxylase | meso-2,6-Diaminoheptanedioate + proton → Carbon dioxide + L-lysine | cytoplasm | 4.1.1.20 | 992040.3.1082_21.peg | -
succinyl-diaminopimelate desuccinylase | Water + N-Succinyl-LL-2,6-diaminoheptanedioate → LL-2,6-Diaminoheptanedioate + Succinate | cytoplasm | 3.5.1.18 | 992040.3.863.peg | -
rxn01421 | 2-oxoadipate(2-) + Nicotinamide adenine dinucleotide + Ammonium ⇌ 2-aminomuconate(2-) + Water + proton + Nicotinamide adenine dinucleotide - reduced | cytoplasm | - | WP_001169386.1 | -